One subsystem of simulation_71 (FioSysBio/findtargetsweb), a genome-scale metabolic model of Pseudomonas aeruginosa PAO1: 3 reactions and 1 gene.
The model file names no subsystems; reactions are grouped by the subsystem or pathway that their identifiers have in BiGG, VMH, KEGG or MetaCyc, so a group may be only a fragment of its pathway.

1. acyl-CoA dehydrogenase (butanoyl-CoA), EC 1.3.1.44, 1.3.8.1
   NAD + Butyryl-CoA → NADH + H+ + Crotonyl-CoA  (cytoplasm)

2. glutarate-semialdehyde dehydrogenase, EC 1.2.1.20
   H2O + NAD + 5-Oxopentanoate → NADH + 2 H+ + Glutarate  (cytoplasm)

3. lysine decarboxylase, EC 4.1.1.18
   L-Lysine + H+ → CO2 + Cadaverine  (cytoplasm)
   Genes: ldcA [PA1818]

Subsystem: Lysine degradation